Lactobacillus crispatus strain VMC1 (Tjmoutinho/Lactobacillus): Pantothenate and CoA biosynthesis
Organism: Lactobacillus crispatus
9 reactions and 6 genes.
The model file names no subsystems; reactions are grouped by the subsystem or pathway that their identifiers have in BiGG, VMH, KEGG or MetaCyc, so a group may be only a fragment of its pathway.

1. ATP:pantothenate 4'-phosphotransferase (rxn12510_c), EC 2.7.1.33
   ATP + PAN ⇌ ADP + H+ + 4-phosphopantothenate  (cytosol)
   Genes: (47770__SBML_DOTSBML_DOT__peg.440 or 47770__SBML_DOTSBML_DOT__peg.517) or (47770__SBML_DOTSBML_DOT__peg.440 or 47770__SBML_DOTSBML_DOT__peg.517)

2. (R)-4'-Phosphopantothenate:L-cysteine ligase (rxn09177_c), EC 6.3.2.5
   CTP + L-Cysteine + 4-phosphopantothenate → PPi + CMP + 2 H+ + (R)-4'-Phosphopantothenoyl-L-cysteine  (cytosol)
   Genes: 47770__SBML_DOTSBML_DOT__peg.569

3. ATP:pantothenate 4'-phosphotransferase (rxn03047_c), EC 2.7.1.33
   ATP + N-Pantothenoylcysteine ⇌ ADP + H+ + (R)-4'-Phosphopantothenoyl-L-cysteine  (cytosol)
   Genes: 47770__SBML_DOTSBML_DOT__peg.440 or 47770__SBML_DOTSBML_DOT__peg.517

4. N-[(R)-4'-Phosphopantothenoyl]-L-cysteine carboxy-lyase (rxn02341_c), EC 4.1.1.36
   H+ + (R)-4'-Phosphopantothenoyl-L-cysteine → CO2 + Phosphopantetheine  (cytosol)
   Genes: 47770__SBML_DOTSBML_DOT__peg.569 and 47770__SBML_DOTSBML_DOT__peg.569

5. ATP:pantetheine-4'-phosphate adenylyltransferase (rxn02175_c), EC 2.7.7.3
   ATP + Phosphopantetheine ⇌ PPi + Dephospho-CoA  (cytosol)
   Genes: 47770__SBML_DOTSBML_DOT__peg.2005 or 47770__SBML_DOTSBML_DOT__peg.442

6. ATP:dephospho-CoA 3'-phosphotransferase (rxn00100_c), EC 2.7.1.24
   ATP + Dephospho-CoA → ADP + CoA + H+  (cytosol)
   Genes: 47770__SBML_DOTSBML_DOT__peg.1240

7. ATP:pantothenate 4'-phosphotransferase (rxn02128_c), EC 2.7.1.33, 2.7.1.34
   ATP + Pantetheine ⇌ ADP + H+ + Phosphopantetheine  (cytosol)
   Genes: 47770__SBML_DOTSBML_DOT__peg.440 or 47770__SBML_DOTSBML_DOT__peg.517

8. [Acyl-carrier-protein] 4'-pantetheine-phosphohydrolase (rxn06022_c), EC 3.1.4.14
   2 H+ + Phosphopantetheine + apo-ACP → H2O + ACP  (cytosol)

9. (R)-4'-Phosphopantothenate:L-cysteine ligase (rxn12512_c), EC 6.3.2.5, 6.3.2.51
   ATP + L-Cysteine + 4-phosphopantothenate → PPi + AMP + 2 H+ + (R)-4'-Phosphopantothenoyl-L-cysteine  (cytosol)
   Genes: 47770__SBML_DOTSBML_DOT__peg.569